One subsystem of 121114_Recon2betaRecon (opencobra/cobratoolbox), a genome-scale metabolic model of Homo sapiens: 742 reactions and 2 genes (part 2 of 2).

43. ADF Protein assembly
   420 H2O + 420 ATP(4-) + 10 L-glutamate(1-) + 7 L-aspartate(1-) + 3 L-asparagine + 8 L-alanine + 5 L-cysteine + 5 L-glutamine + 5 Glycine + 7 L-serine + 4 L-threonine + 12 L-lysinium(1+) + 3 L-methionine + L-histidine + L-tyrosine + 4 L-isoleucine + 6 L-leucine + L-tryptophan + 9 L-phenylalanine + 3 L-proline + 11 L-valine → 315 ADP + 315 hydrogenphosphate + 105 AMP + 105 Diphosphate + Reduced thioredoxin  (cytosol)
   Evidence: PMID 14702039, 15164053, 16097034, 1874447, 1998498, 2176490, 2785919, 3170595

44. MTRX Protein assembly
   664 H2O + 664 ATP(4-) + 6 L-glutamate(1-) + 12 L-aspartate(1-) + 4 L-asparagine + 11 L-alanine + 3 L-cysteine + 10 L-glutamine + 10 Glycine + 8 L-serine + 12 L-threonine + 11 L-lysinium(1+) + 9 L-argininium(1+) + 4 L-methionine + 3 L-histidine + 2 L-tyrosine + 9 L-isoleucine + 15 L-leucine + 2 L-tryptophan + 6 L-phenylalanine + 12 L-proline + 17 L-valine → 498 ADP + 498 hydrogenphosphate + 166 AMP + 166 Diphosphate + Reduced thioredoxin  (cytosol)
   Evidence: PMID 10591208, 12032145, 12080052, 15461802, 15489334, 16195549

45. glycogenin  Protein assembly
   1400 H2O + 1400 ATP(4-) + 15 L-glutamate(1-) + 26 L-aspartate(1-) + 12 L-asparagine + 22 L-alanine + 6 L-cysteine + 14 L-glutamine + 18 Glycine + 31 L-serine + 25 L-threonine + 18 L-lysinium(1+) + 12 L-argininium(1+) + 8 L-methionine + 9 L-histidine + 13 L-tyrosine + 12 L-isoleucine + 39 L-leucine + 7 L-tryptophan + 20 L-phenylalanine + 15 L-proline + 28 L-valine → 1050 ADP + 1050 hydrogenphosphate + 350 AMP + 350 Diphosphate + primed glycogenin (glycogenin-8[1,4-Glc])  (cytosol)
   Evidence: PMID 10395894, 10721716, 15489334, 8602861, 8661012

46. Protein degradation
   175 H2O + 175 ATP(4-) + primed glycogenin (glycogenin-8[1,4-Glc]) → 175 ADP + 175 hydrogenphosphate + 15 L-glutamate(1-) + 26 L-aspartate(1-) + 12 L-asparagine + 22 L-alanine + 6 L-cysteine + 14 L-glutamine + 18 Glycine + 31 L-serine + 25 L-threonine + 18 L-lysinium(1+) + 12 L-argininium(1+) + 8 L-methionine + 9 L-histidine + 13 L-tyrosine + 12 L-isoleucine + 39 L-leucine + 7 L-tryptophan + 20 L-phenylalanine + 15 L-proline + 28 L-valine  (cytosol)
   Genes: (HACD1) or (HACD2)
   Evidence: PMID 10395894, 10721716, 15489334, 8602861, 8661012

47. Generic human biomass reaction
   20.6508 H2O [cytosol] + 20.7045 ATP(4-) [cytosol] + 0.385872 L-glutamate(1-) [cytosol] + 0.352607 L-aspartate(1-) [cytosol] + 0.036117 GTP [cytosol] + 0.279425 L-asparagine [cytosol] + 0.505626 L-alanine [cytosol] + 0.046571 L-cysteine [cytosol] + 0.325996 L-glutamine [cytosol] + 0.538891 Glycine [cytosol] + 0.392525 L-serine [cytosol] + 0.31269 L-threonine [cytosol] + 0.592114 L-lysinium(1+) [cytosol] + 0.35926 L-argininium(1+) [cytosol] + 0.153018 L-methionine [cytosol] + 0.023315 1-phosphatidyl-1D-myo-inositol(1-) [cytosol] + 0.039036 CTP [cytosol] + 0.154463 Phosphatidylcholine [cytosol] + 0.055374 phosphatidylethanolamine [cytosol] + 0.020401 cholesterol [cytosol] + 0.002914 phosphatidylglycerol(1-) [cytosol] + 0.011658 cardiolipin [cytosol] + 0.053446 UTP [cytosol] + 0.009898 dGTP [nucleus] + 0.009442 dCTP [nucleus] + 0.013183 dATP [nucleus] + 0.013091 dTTP [nucleus] + 0.275194 D-Glucose 6-phosphate [cytosol] + 0.126406 L-histidine [cytosol] + 0.159671 L-tyrosine [cytosol] + 0.286078 L-isoleucine [cytosol] + 0.545544 L-leucine [cytosol] + 0.013306 L-tryptophan [cytosol] + 0.259466 L-phenylalanine [cytosol] + 0.412484 L-proline [cytosol] + 0.005829 Phosphatidylserine (homo sapiens) [cytosol] + 0.017486 sphingomyelin betaine [cytosol] + 0.352607 L-valine [cytosol] → 20.6508 ADP [cytosol] + 20.6508 proton [cytosol] + 20.6508 hydrogenphosphate [cytosol]

48. ACP Protein assembly
   348 H2O + 9 L-glutamate(1-) + 13 L-aspartate(1-) + 348 ATP(4-) + 3 L-alanine + 3 Glycine + 7 L-lysinium(1+) + L-argininium(1+) + L-asparagine + L-cysteine + 3 L-serine + 3 L-glutamine + 8 L-isoleucine + 10 L-leucine + 5 L-proline + 3 L-phenylalanine + 4 L-tyrosine + 6 L-valine + 5 L-methionine + L-histidine + L-threonine → 261 ADP + 261 hydrogenphosphate + 87 AMP(2-) + 87 Diphosphate + mitoApo-ACP  (mitochondrion)
   Evidence: PMID 10049700, 10574970, 11389679, 11557028, 11564694, 12824232, 12930836, 14574404, 16288981, 911815

49. Protein degradation
   43 H2O + 43 ATP(4-) + mitoApo-ACP → 9 L-glutamate(1-) + 13 L-aspartate(1-) + 43 ADP + 43 hydrogenphosphate + 3 L-alanine + 3 Glycine + 7 L-lysinium(1+) + L-argininium(1+) + L-asparagine + L-cysteine + 3 L-serine + 3 L-glutamine + 8 L-isoleucine + 10 L-leucine + 5 L-proline + 3 L-phenylalanine + 4 L-tyrosine + 6 L-valine + 5 L-methionine + L-histidine + L-threonine  (mitochondrion)
   Evidence: PMID 17466261

Boundary reactions, nucleus, leaves the system: 13-cis-oxo-retinoic acid; 13-cis-retinoate; dATP; dCTP; dGTP; dTTP; 4 hydroxy retinoic acid; 4-oxo-retinoic acid; calcitriol; 4-Aminobutanoate.

Boundary reactions, lysosome, leaves the system: protein-linked asparagine residue (N-glycosylation site); protein-linked serine or threonine residue (O-glycosylation site); protein-linked serine residue (glycosaminoglycan attachment site).

Boundary reactions, cytosol, leaves the system: (+)-alpha-tocopherol; alpha-tocotrienol; beta-tocopherol; 2-keto-3-deoxy-D-glycero-D-galactononic acid; Melanin; spermine(4+); gamma-tocopherol; L-citrulline; Taurine; L-cystine; anthranilate; Biotin; Folate; Nicotinamide; (R)-Pantothenate.

Boundary reactions, Golgi apparatus, leaves the system: Core 5; Core 7; Core 8; disialyl-T antigen; GlcNAc-alpha-1,4-Core 2; ((N-acetyl-D-glucosaminyl)5-(alpha-D-mannosyl)2-beta-D-mannosyl-diacetylchitobiosyl)-L-asparagine (protein); sialyl-Tn antigen.

Boundary reactions, mitochondrion, leaves the system: dATP; dCTP; dGTP; dTTP; trans-4-hydroxy-L-proline.

Boundary reactions, endoplasmic reticulum, leaves the system: deacylated-(phosphoethanolaminyl-dimannosyl),(phosphoethanolaminyl)-mannosyl-glucosaminyl-acylphosphatidylinositol; deacylated-glycophosphatidylinositol (GPI)-anchored protein; O-phosphonatoethanaminium(1-); glycophosphatidylinositol (GPI) signal sequence (C-terminal peptide); M3Gacpail Prot Heparan Sulfate; ({[(mannosyl),(phosphoethanolaminyl)]-dimannosyl},{phosphoethanolaminyl})-mannosyl-glucosaminyl-acylphosphatidylinositol-Protein (M4B); 5(S)-HPETE(1-); phosphatidylethanolamine; Palmitoyl-CoA (n-C16:0CoA).

Boundary reactions, Golgi apparatus, both ways: T antigen (core 1).

Boundary reactions, extracellular space, both ways: 10-formyltetrahydrofolate(2-); 10-formyltetrahydrofolate-[Glu](5); 10-formyltetrahydrofolate-[Glu](6); 10-formyltetrahydrofolate-[Glu](7); fatty acid 11-cis-retinol; 13-cis-retinoyl glucuronide; 1 acyl phosphoglycerol; 1-methylnicotinamide; 24R,25-Dihyoxyvitamin D2; (24R)-24,25-dihydroxycalciol; 2-hydroxy-4-nitrophenolate; 25-Hydroxyvitamin D2; calcidiol; 2-Hydroxybutyrate; 2-methylcitrate(3-); 3,4-Dihydroxyphenylethyleneglycol; L-dopa; 3',5'-cyclic GMP(1-); (S)-3-aminoisobutyric acid; D-3-Amino-isobutanoate; 3-Methylimidazoleacetic acid; 4-Aminobutanoate; 4 hydroxy debrisoquine; 4-hydroxyphenylacetate; 4-methylpentanal; 4 hydroxy tolbutamide; 4-nitrophenolate; 4-Nitrophenyl sulfate; 4-pyridoxate; 17beta-hydroxy-5alpha-androstan-3-one; 5alpha-Dihydrotestosterone glucuronide; 5alpha-Dihydrotestosterone sulfate; pentaglutamyl folate (DHF); 5-formyltetrahydrofolate(2-); 5 hydroxy omeprazole; 5-hydroxy-L-tryptophan; pentaglutamyl folate (THF); hexaglutamyl folate (DHF); 6 beta hydroxy testosterone; hexaglutamyl folate (THF); heptaglutamyl folate (DHF); heptaglutamyl folate (THF); fatty acid 9-cis-retinol; L-arabinitol; acetate; acetoacetate; acetaldehyde; Acetone; Type IIIA glycolipid; Type IIIAb; N-acetyl-D-glucosamine; acetylcholine; sialyl (1,3) sialyl (2,6) galactosylgloboside; sialyl (2,3) sialyl (2,6) galactosylgloboside; 3',8'-LD1; disialyl galactosylgloboside; VI3NeuAc-nLc6Cer; adenine; ADP(3-); ADP-D-ribose 2'-phosphate(4-); D-ribofuranos-5-yl-ADP(2-); adrenic acid; Adrenaline; aflatoxin B1; 3alpha-hydroxy-5beta-androstan-17-one 3-glucosiduronic acid; 1-alkyl 2-lysoglycerol 3-phosphocholine; 2-oxoglutarate(2-); beta-alanine; D-alanine; L-alanine; aldosterone; AMP; androsterone; androsterone 3-glucosiduronic acid; antipyrine; alpha-pinene oxide; (+)-alpha-pinene; (20S)-20-hydroxypregn-4-en-3-one; Aquacob(III)alamin; L-arabinose; arachidonate; L-argininium(1+); L-ascorbate; L-asparagine; D-aspartate(1-); L-aspartate(1-); ATP(4-); (+)-alpha-tocopherol; alpha-tocotrienol; (R)-3-hydroxybutyrate; bis(beta-glucosyluronate)bilirubin; mono(glucosyluronic acid)bilirubin(2-); bilirubin(2-); Biocytin; Biotin; butyrate; beta-tocopherol; benzoate; calcium(2+); 3',5'-cyclic AMP(1-); beta-carotene; (-)-trans-carveol; Calcitroic acid (D3); L-cysteinylglycine; cholesterol; chitin; citrate(3-); clupanodonic acid; CMP(2-); carbon monoxide; CO2; Coumarin; 2H-1-Benzopyran-2-one; creatine; ceramide 1-phosphate(2-); cortisol; corticosterone; cervonic acid, C22:6 n-3; cytosine; chondroitin sulfate A (GalNAc4S-GlcA) proteoglycan; chondroitin sulfate B / dermatan sulfate (IdoA2S-GalNAc4S) proteoglycan; chondroitin sulfate C (GalNAc6S-GlcA) proteoglycan; chondroitin sulfate D (GlcNAc6S-GlcA2S) proteoglycan; chondroitin sulfate E (GalNAc4,6diS-GlcA) proteoglycan; hydrogen cyanide; docosa-4,7,10,13,16-pentaenoic acid; Debrisoquine c; glycochenodeoxycholate; 3beta-hydroxyandrost-5-en-17-one 3-sulfate(1-); dihydrofolate(2-); Digalactosylceramidesulfate; dihomo-gamma-linolenic acid (n-6); demethylated antipyrine; 2,6 dimethylheptanoyl carnitine; dopaminium(1+); dopamine 3-O-sulfate; 2-deoxy-D-ribose; Deoxyuridine; aflatoxin B1 exo-8,9-epoxide; Ebastine c; hydroxylated ebastine; eicosatetranoic acid; elaidate; Estradiol c; 17beta-estradiol 3-glucosiduronic acid; 16-Glucuronide-estriol; estrone 3-glucosiduronic acid; estrone 3-sulfate(1-); ethanol; Fe2+; Fe3+.

Boundary reactions, extracellular space, both ways: formate; D-Fructose; III3Fuc-nLc6Cer; Lea glycolipid; (Gal)2 (GalNAc)1 (Glc)1 (GlcNAc)1 (LFuc)2 (Cer)1; IV3-a-NeuAc,III3-a-Fuc-nLc4Cer; IV3-a-Neu5Ac,III4-a-Fuc-Lc4Cer; Ley glycolipid; V3Fuc,III3Fuc-nLc6Cer; (Gal)4 (Glc)1 (GlcNAc)3 (LFuc)3 (Cer)1; (Gal)3 (Glc)1 (GlcNAc)2 (LFuc)3 (Cer)1; Leb glycolipid; Lacto-N-fucopentaosyl III ceramide; (Gal)3 (Glc)1 (GlcNAc)1 (LFuc)2 (Cer)1; fucosyl galactosylgloboside; L-fucose; Gal-GlcNAc-Gal globoside; (Gal)3 (Glc)1 (GlcNAc)1 (LFuc)1 (Cer)1; (Gal)4 (Glc)1 (GlcNAc)2 (LFuc)1 (Cer)1; (Gal)6 (Glc)1 (GlcNAc)3 (LFuc)2 (Cer)1; Gal-Gal-Gal-Gal-Gal-Glc-Cer; globoside; glycocholate; GD1beta; GD1c; GDP(3-); D-glucose; L-glutamine; 5-L-Glutamyl-L-alanine; L-glutamate(1-); glycine betaine; (S)-Glycerate; glycogen, structure 2 (glycogenin-1,6-{7[1,4-Glc], 4[1,4-Glc]}); glycogen, structure 4 (glycogenin-1,6-{2[1,4-Glc], [1,4-Glc]}); glycogen, structure 5 (glycogenin-2[1,4-Glc]); GMP(3-); GP1c; GP1c alpha; GQ1b; GQ1balpha; GT1a; (2S)-2-azaniumyl-4-{[(1R)-2-{[(2R)-2-[(4S)-4-azaniumyl-4-carboxylatobutanamido]-2-[(carboxylatomethyl)carbamoyl]ethyl]disulfanyl}-1-[(carboxylatomethyl)carbamoyl]ethyl]carbamoyl}butanoate; glutathionate(1-); GTP(4-); guanine; proton; H2O; hydrogen peroxide; hyaluronan; hyaluronan biosynthesis, precursor 1; Bicarbonate; umbelliferone; Hexadecanoate (n-C16:0); 4,17 dihydroxy estradiol; cerotate; histamium; L-homoserine; margarate; heparan sulfate proteoglycan; 6 alpha hydroxy taxol/ 6 alpha hydroxy paclitaxel; hypoxanthine; iodide; IDP(3-); L-isoleucine; IMP(2-); myo-inositol; potassium; keratan sulfate I; keratan sulfate I, degradation product 1; keratan sulfate II (core 2-linked); keratan sulfate II (core 4-linked); (R)-lactate; (S)-lactate; Lactose; L-cystine; leukotriene A4(1-); leukotriene B4(1-); leukotriene C4(2-); Leukotriene D4; leukotriene E4(1-); leukotriene F4; L-leucine; lignocerate; limonene; Lipoate; linoelaidic acid (all trans C18:2); linoleate; alpha-linolenate; gamma-linolenate; L-lysinium(1+); maltotriose; methanol; Metanephrine; 3-mercaptolactate-cysteine disulfide; L-methionine; methylglyoxal; N-Acetyl-beta-D-glucosaminyl-1,2-alpha-D-mannosyl-1,3-(N-acetyl-beta-D-glucosaminyl-1,2-alpha-D-mannosyl-1,6)-(N-acetyl-beta-D-glucosaminyl-1,4)-beta-D-mannosyl-1,4-N-acetyl-beta-D-glucosaminyl-R; Nicotinate; NAD(1-); NADP+(3-); Nicotinamide; ammonium; Nifedipine c; Nitric oxide; naphthalene; Norepinephrine; Sulfate derivative of norepinephrine; nervonate; superoxide; 9-O-Acetylated GD3; 9-O-Acetylated GT3; octadecenoate (n-C18:1); Omeprazole c; naphthalene epoxide; Ornithine; oxalate(2-); 1-alkyl 2-acteylglycerol 3-phosphocholine; Phosphatidylcholine; Peptidyl-L-lysine; perillyl alcohol; phosphatidylglycerol(1-); (2S)-4-carbamoyl-2-(2-phenylacetamido)butanoate; phylloquinone; phytanate; hydrogenphosphate; (R)-Pantothenate; propionate; progesterone; D-proline; L-proline; prostaglandin D2(1-); prostaglandin E1(1-); prostaglandin E2(1-); prostaglandin F2alpha(1-); phosphatidylserine; pentadecanoate; pyruvate; D-ribitol; fatty acid retinol; All-trans-Retinol; 9-cis-retinol; 11-cis-retinol; all-trans-retinoate; retinoyl glucuronide; R total; R total 2 position; R total 3 position; PA6; de-Fuc form of PA6; sarcosine.

Boundary reactions, extracellular space, both ways: selenate; D-serine; L-serine; (S)-3-sulfonatolactate(2-); sulfate; sphingosylphosphorylcholine; (2S,3R)-2-azaniumyl-3-hydroxyoctadecyl phosphate; sphingosine 1-phosphate(1-); serotonin(1+); starch, structure 1 (1,6-{7[1,4-Glc], 4[1,4-Glc]}); starch, structure 2 (1,6-{2[1,4-Glc], [1,4-Glc]}); stearidonic acid C18:4, n-3; succinate(2-); Sucrose; triglyceride; D-tagatose; Taurine; paclitaxel; taurocholic acid; thiocyanate; taurochenodeoxycholate; tetracosahexaenoic acid, n-3; tetracosapentaenoic acid, n-3; tetracosapentaenoic acid, n-6; tetracosatetraenoic acid n-6; (6S)-5,6,7,8-tetrahydrofolate(2-); thiamine(1+) monophosphate(2-); thiamine(1+) triphosphate(4-); L-threonine; thymine; Thymidine; L-thyroxine; timnodonic acid C20:5, n-3; Tolbutamide c; Trehalose; 3,3',5-triiodo-L-thyronine; Triiodothyronine sulfate; L-tryptophan; testosterone; testosterone 3-glucosiduronic acid; testosterone sulfate; thiosulfate(2-); thromboxane A2(1-); Tyramine O-sulfate; Tyr-194 of apo-glycogenin protein (primer for glycogen synthesis); L-tyrosine; UDP(3-); UMP(2-); uracil; Urate; Urea; Uridine; UTP(4-); trans-vaccenate; L-valine; vitamin D2; omega hydroxy dodecanoate (n-C12:0); omega hydroxy hexadecanoate (n-C16:0); w hydroxy testosterone; omega hydroxy tetradecanoate (n-C14:0); cholesterol ester; cholesterol ester; (24S)-7alpha,24-dihydroxycholesterol; 7alpha,25-dihydroxycholesterol; 7alpha,26-dihydroxycholesterol; aldehydo-D-xylose; gamma-tocopherol; 4-ammoniobutanal; N-acetyl-D-mannosamine; 7,8-dihydroneopterin 3'-triphosphate(4-); CTP(4-); dGMP(2-); dGTP; glycerone; glycerone phosphate(2-); dTMP(2-); dTTP(4-); Flavin adenine dinucleotide oxidized; formaldehyde; alpha-D-glucose 1-phosphate(2-); Isomaltose; hydrosulfide; 4-nitrophenyl phosphate(2-); Dihydroneopterin; 3-Keto-beta-D-galactose; Lactose-6P; Galactosylglycerol; 3-Ketolactose; gamma-Glutamyl-beta-cyanoalanine; UroporphyrinogenI; CoproporphyrinogenI; gamma-Glutamyl-3-aminopropiononitrile; GM2-pool; GM1-pool; ITP(3-); orotate; 5-O-phosphonato-alpha-D-ribofuranosyl diphosphate(5-); Putrescine; pyridoxal 5'-phosphate(2-); Spermidine; [(2R,3S,4R,5R)-5-(2,4-dioxo-1,2,3,4-tetrahydropyrimidin-1-yl)-3,4-dihydroxyoxolan-2-yl]methyl {[(3R,4S,5S,6R)-3,4,5-trihydroxy-6-(hydroxymethyl)oxan-2-yl phosphonato]oxy}phosphonate; Nitrite; hydrogensulfite; spermine(4+); prostaglandin H2(1-); prostaglandin I2(1-); Diphosphate; CDP(3-); ({[(2R,3S,5R)-3-hydroxy-5-(5-methyl-2,4-dioxo-1,2,3,4-tetrahydropyrimidin-1-yl)oxolan-2-yl]methyl phosphonato}oxy)phosphonate; L-3-Cyanoalanine; Albumin; Antichymotrypsin; Antitrypsin; ApoA1; L-Citrulline; Lepidimoide; Xanthurenic acid; Fibrinogen; Haptoglobin; Plasminogen; Prothrombin; ApoTransferin; Chitobiose; chenodeoxycholate; taurolithocholate; glycolithocholate; tauroursodeoxycholate; glycoursodeoxycholate; sulfochenodeoxycholate; GM4-pool; caprate; laurate; glutathionyl-leuc4; S-glutathionyl-2-4-dinitrobenzene; S-glutathionyl-ethacrynic-acid; Zinc; lithocholate; ursodeoxycholate; sulfoglycolithocholate(2-); 2-[(4R)-4-[(1S,2S,5R,7R,10R,11S,14R,15R)-2,15-dimethyl-5-(sulfonatooxy)tetracyclo[8.7.0.0^{2,7}.0^{11,15}]heptadecan-14-yl]pentanamido]ethane-1-sulfonate; reverse-triiodthyronine; thromboxane-b2; 20-hydroxy-arachidonate; prostaglandin A1(1-); prostaglandin-a2; prostaglandin-b1; prostaglandin-b2; prostaglandin C1(1-); prostaglandin-c2; prostaglandin-d1.

Boundary reactions, extracellular space, both ways: prostaglandin-d3; prostaglandin-e3; prostaglandin-f1alpha; prostaglandin-f2beta; prostaglandin-g2; malonyl-CoA(4-); arachidyl coenzyme A; Coenzyme A; 3-oxodocosanoyl-CoA; spermine monoaldehyde; spermidine monoaldehyde 2; spermidine dialdehyde; hypothiocyanite; spermine dialdehyde; spermidine monoaldehyde 1; Maltotetraose; maltopentaose; Maltohexaose; beta-casomorphin; beta-casomorphin (1-6); neocasomorphin; neocasomorphin (1-5); apelin-13; apelin (1-12); maltoheptaose; maltodecaose; maltononaose; cyanosulfurous acid anion; Cyanate; 2',3'-cyclic UMP(1-); 3'-UMP(2-); kinetensin; kinetensin 1-7; kinetensin 1-8; neuromedin N; neuromedin N (1-4); kinetensin 1-3; kinetensin 4-8; N-acetyl-seryl-aspartyl-lysyl-proline; N-acetyl-seryl-aspartate; lysyl-proline; hypochlorous acid; nitryl chloride; gama-CEHC-glucuronide; D-glucuronate; gama-carboxyethyl-hydroxychroman; UDP-D-galactose(2-); N-acylsphingosine; D-galactosyl-N-acylsphingosine; alloxan; CDP-ethanolamine(1-); 1,2-Diacyl-sn-glycerol (didodecanoyl, n-C12:0); alpha-CEHC-glucuronide; 3'-carboxy-alpha-chromanol; 12(S)-HPETE(1-); (5Z,9E,14Z)-(8xi,11R,12S)-11,12-epoxy-8-hydroxyicosa-5,9,14-trienoate; 3-hydroxy butyryl carnitine; 3-hydroxydodecanoylcarnitine; 3-hydroxydecanoylcarnitine; 3-hydroxyhexadecenoylcarnitine; 3-hydroxyhexadecanoylcarnitine; 3-hydroxy-isovaleryl carnitine; 3-hydroxyoctadecadienoylcarnitine; 3-hydroxyoctadecanoyl carnitine; 3-hydroxy-octadecenoyl carnitine; 3-hydroxy-tetradecanoyl carnitine; 3-hydroxy tetradecenoyl-7-carnitine; 3-hydroxy trans7,10-hexadecadienoyl carnitine; 3-hydroxy trans5,8tetradecadienoyl carnitine; decenoyl carnitine; decanoyl carnitine; sebacoyl carnitine; dodecanedioyl carnitine; Hexadecanedioic acid mono-L-carnitine ester; malonyl carnitine; butyryl carnitine; succinyl carnitine; tiglyl carnitine; glutaryl carnitine; hexanoyl carnitine; adipoyl carnitine; octenoyl carnitine; octanoyl carnitine; suberyl carnitine; dodecenoyl carnitine; lauroyl carnitine; decadienoyl carnitine; docosenoic acid (C22:1); Behenic acid; docosanedioicacid; isovaleryl carnitine; myristoyl carnitine; tetradecadienoyl carnitine; tetradecenoyl carnitine; beta-glucans; deoxycholic acid; beta glucan-glycocholate complex; beta glucan-taurocholic acid complex; beta glucan-taurodeoxycholic acid complex; gums; guar gum-deoxyxholic acid complex; guar gum-glycocholate complex; guar gum-taurocholic acid complex; pectins; pectin-deoxycholic acid complex; pectin-glycocholate complex; pectin-taurocholic acid complex; psyllium; psillium-glycocholic acid complex; psyllium-taurocholic acid complex; psyllium-taurodeoxycholic acid complex; Taurodeoxycholic acid; cysteaminium; Dephospho-CoA; FMN; Hypotaurine; hydroxide ion; Pantetheine 4'-phosphate; pantetheine; 3-(4-hydroxyphenyl)pyruvate; 3-methyl-2-oxobutanoate; 3-methyl-2-oxopentanoate; 4-methyl-2-oxopentanoate; 5-Methylthioadenosine; 5-oxoprolinate; S-Adenosyl-L-homocysteine; 5-Amino-1-(5-Phospho-D-ribosyl)imidazole-4-carboxamide; anthranilate; N-Carbamoyl-L-aspartate; (S)-malate(2-); L-iduronate.

Boundary reactions, extracellular space, enters the system: 5-Methyltetrahydrofolate; Adenosine; arachidate; Choline; Cholate; Chloride; L-Carnitine; L-cysteine; Cytidine; 2-deoxyadenosine; diglyceride; Deoxycytidine; Deoxyguanosine; dehydroascorbide(1-); Deoxyinosine; Folate; D-Galactose; D-Glucosamine; Glycine; Glycerol; Guanosine; Hexadecenoate (n-C16:1); L-histidine; Inosine; lysophosphatidylcholine; monoacylglycerol 2; Maltose; D-Mannose; Sodium; O2; octadecanoate (n-C18:0); octanoate (n-C8:0); phosphatidylethanolamine; L-phenylalanine; Protoheme; Pyridoxamine; Pyridoxal; Pyridoxine; D-ribose; Riboflavin; Thiamin; tetradecanoate (n-C14:0); calciol; xylitol; trans-4-hydroxy-L-proline; Adenosylcobalamin; D-Alanyl-D-alanine; carnosine; Glycyl-glycine; Glycylleucine; Glycylphenylalanine; Glycylproline; Glycylsarcosine; Leucylglycine; Leucylleucine; L-Prolinylglycine; D-glucitol; ubiquinone-10.

Boundary reactions, endoplasmic reticulum, both ways: glycophosphatidylinositol (GPI)-anchored protein precursor.

Boundary reactions, extracellular space, leaves the system: S-Sulfo-L-cysteine; Ubiquinol-10.

Boundary reactions, cytosol, both ways: 5(S)-HPETE(1-).

Subsystem: Exchange/demand reaction